Valine, leucine, and isoleucine metabolism in Bacillus indicus DSM 16189
Subsystem of EMBL GEMs Bacillus indicus DSM 16189, a genome-scale metabolic model of Bacillus indicus DSM 16189. It holds 19 reactions and 14 genes.
The model file names no subsystems; reactions are grouped by the subsystem or pathway that their identifiers have in BiGG, VMH, KEGG or MetaCyc, so a group may be only a fragment of its pathway.

reaction | equation | compartment | EC | gene rule | PMID
3-hydroxyisobutyryl-CoA hydrolase | H2O + (S)-3-Hydroxyisobutyryl-CoA -> CoA + H+ + 3-Hydroxy-2-methylpropanoate | cytosol | 3.1.2.4 | - | -
Acetolactate synthase | H+ + 2 Pyruvate -> (S)-2-Acetolactate + CO2 | cytosol | 2.2.1.6 | WP_029279266.1 and WP_029566819.1 | -
Ketol-acid reductoisomerase (2,3-dihydroxy-3-methylbutanoate) | (R)-2,3-Dihydroxy-3-methylbutanoate + NADP+ <-> (S)-2-Acetolactate + H+ + NADPH | cytosol | 1.1.1.86 | WP_029279270.1 | -
Acyl CoA dehydrogenase  isobutyryl CoA | O2 + 2 Isobutyryl-CoA -> 2 H2O + 2 2-Methylprop-2-enoyl-CoA | cytosol | 1.3.99.2 | WP_029565530.1 or WP_029566670.1 or WP_035207197.1 | -
Dihydroxy-acid dehydratase (2,3-dihydroxy-3-methylbutanoate) | (R)-2,3-Dihydroxy-3-methylbutanoate -> 3-Methyl-2-oxobutanoate + H2O | cytosol | 4.2.1.9 | WP_051827270.1 | -
2-isopropylmalate synthase | 3-Methyl-2-oxobutanoate + Acetyl-CoA + H2O -> 3-Carboxy-3-hydroxy-4-methylpentanoate + CoA + H+ | cytosol | 2.3.3.13 | WP_029566818.1 | -
2-isopropylmalate hydratase | 2-Isopropylmaleate + H2O <-> 3-Carboxy-3-hydroxy-4-methylpentanoate | cytosol | 4.2.1.33 | WP_029566815.1 and WP_051827308.1 | -
Valine dehydrogenase | H2O + NAD+ + L-Valine <-> 3-Methyl-2-oxobutanoate + H+ + NADH + Ammonium | cytosol | 1.4.1.23, 1.4.1.9 | WP_029279816.1 | -
Valine transaminase | 2-Oxoglutarate + L-Valine <-> 3-Methyl-2-oxobutanoate + L-Glutamate | cytosol | 2.6.1.6 | WP_029279264.1 | -
Isoleucine transaminase | 2-Oxoglutarate + L-Isoleucine <-> (S)-3-Methyl-2-oxopentanoate + L-Glutamate | cytosol | 2.6.1.42 | WP_029279264.1 | -
Leucine transaminase | 2-Oxoglutarate + L-Leucine <-> 4-Methyl-2-oxopentanoate + L-Glutamate | cytosol | 2.6.1.67 | WP_029279264.1 | -
L leucine dehydrogenase | H2O + L-Leucine + NAD+ <-> 4-Methyl-2-oxopentanoate + H+ + NADH + Ammonium | cytosol | 1.4.1.9 | WP_029279816.1 | -
3-isopropylmalate dehydrogenase | 3-Carboxy-2-hydroxy-4-methylpentanoate + NAD+ -> 3-Carboxy-4-methyl-2-oxopentanoate + H+ + NADH | cytosol | 1.1.1.85 | WP_029566817.1 | -
2-Oxo-4-methyl-3-carboxypentanoate decarboxylation | 3-Carboxy-4-methyl-2-oxopentanoate + H+ -> 4-Methyl-2-oxopentanoate + CO2 | cytosol | 1.1.1.85 | none (spontaneous) | -
3-isopropylmalate dehydratase | 3-Carboxy-2-hydroxy-4-methylpentanoate <-> 2-Isopropylmaleate + H2O | cytosol | 4.2.1.33 | WP_029566815.1 and WP_051827308.1 | -
L-threonine deaminase | L-Threonine -> 2-Oxobutanoate + Ammonium | cytosol | 4.3.1.19 | WP_029565980.1 | -
2-aceto-2-hydroxybutanoate synthase | 2-Oxobutanoate + H+ + Pyruvate -> (S)-2-Aceto-2-hydroxybutanoate + CO2 | cytosol | 2.2.1.6 | WP_029279266.1 and WP_029566819.1 | -
Ketol-acid reductoisomerase (2-Acetolactate) | (S)-2-Aceto-2-hydroxybutanoate + H+ + NADPH <-> (R)-2,3-Dihydroxy-3-methylpentanoate + NADP+ | cytosol | 1.1.1.86 | WP_029279270.1 | -
Dihydroxy-acid dehydratase (2,3-dihydroxy-3-methylpentanoate) | (R)-2,3-Dihydroxy-3-methylpentanoate -> (S)-3-Methyl-2-oxopentanoate + H2O | cytosol | 4.2.1.9 | WP_051827270.1 | -

Genes: WP_029279266.1, WP_029566819.1, WP_029565530.1, WP_029566670.1, WP_035207197.1, WP_051827270.1, WP_029279264.1, WP_029566817.1, WP_029566815.1, WP_051827308.1, WP_029566818.1, WP_029279270.1, WP_029279816.1, WP_029565980.1